Cardiolipin Biosynthesis CL(20:5(5Z,8Z,11Z,14Z,17Z)/18:2(9Z,12Z)/22:5(4Z,7Z,10Z,13Z,16Z)/22:5(7Z,10Z,13Z,16Z,19Z)) (SMP0243198)

Organism: Homo sapiens
Category: Metabolite Pathway / Metabolic

Description
Cardiolipin (CL) is an important component of the inner mitochondrial membrane where it constitutes about 20% of the total lipid composition. It is essential for the optimal function of numerous enzymes that are involved in mitochondrial energy metabolism (Wikipedia). Cardiolipin biosynthesis occurs mainly in the mitochondria, but there also exists an alternative synthesis route for CDP-diacylglycerol that takes place in the endoplasmic reticulum. This second route may supplement this pathway. All membrane-localized enzymes are coloured dark green in the image. First, dihydroxyacetone phosphate (or glycerone phosphate) from glycolysis is used by the cytosolic enzyme glycerol-3-phosphate dehydrogenase [NAD(+)] to synthesize sn-glycerol 3-phosphate. Second, the mitochondrial outer membrane enzyme glycerol-3-phosphate acyltransferase esterifies an acyl-group to the sn-1 position of sn-glycerol 3-phosphate to form 1-acyl-sn-glycerol 3-phosphate (lysophosphatidic acid or LPA). Third, the enzyme 1-acyl-sn-glycerol-3-phosphate acyltransferase converts LPA into phosphatidic acid (PA or 1,2-diacyl-sn-glycerol 3-phosphate) by esterifying an acyl-group to the sn-2 position of the glycerol backbone. PA is then transferred to the inner mitochondrial membrane to continue cardiolipin synthesis. Fourth, magnesium-dependent phosphatidate cytidylyltransferase catalyzes the conversion of PA into CDP-diacylglycerol. Fifth, CDP-diacylglycerol--glycerol-3-phosphate 3-phosphatidyltransferase synthesizes phosphatidylglycerophosphate (PGP). Sixth, phosphatidylglycerophosphatase and protein-tyrosine phosphatase dephosphorylates PGP to form phosphatidylglycerol (PG). Last, cardiolipin synthase catalyzes the synthesis of cardiolipin by transferring a phosphatidyl group from a second CDP-diacylglycerol to PG. It requires a divalent metal cation cofactor.

Reactions among these elements
1. Dihydroxyacetone phosphate + NADH => Glycerol 3-phosphate + NAD; catalysed by Glycerol-3-phosphate dehydrogenase [NAD(+)], cytoplasmic (GPD1)
2. Eicosapentaenoyl-CoA + Glycerol 3-phosphate => Coenzyme A + LysoPA(20:5(5Z,8Z,11Z,14Z,17Z)/0:0); catalysed by Glycerol-3-phosphate acyltransferase (GPAM)

Proteins
Glycerol-3-phosphate dehydrogenase [NAD(+)], cytoplasmic (GPD1, P21695); 1-Acyl-sn-glycerol-3-phosphate acyltransferase epsilon (AGPAT5, Q9NUQ2); Phosphatidate cytidylyltransferase 2 (CDS2, O95674); CDP-diacylglycerol--glycerol-3-phosphate 3-phosphatidyltransferase, mitochondrial (PGS1, Q32NB8); Phosphatidylglycerophosphatase and protein-tyrosine phosphatase 1 (PTPMT1, Q8WUK0); Cardiolipin synthase (CRLS1, Q9UJA2); Glycerol-3-phosphate acyltransferase

Genes in the diagram
GPAM

Metabolites
CDP-DG(22:5(4Z,7Z,10Z,13Z,16Z)/22:5(7Z,10Z,13Z,16Z,19Z)); Coenzyme A; Cytidine monophosphate; Cytidine triphosphate; Dihydroxyacetone phosphate; Eicosapentaenoyl-CoA; Glycerol 3-phosphate; Hydrogen Ion; Linoleoyl-CoA; LysoPA(20:5(5Z,8Z,11Z,14Z,17Z)/0:0); NAD; NADH; PA(20:5(5Z,8Z,11Z,14Z,17Z)/18:2(9Z,12Z)); PG(16:0/16:0); Phosphate; Pyrophosphate; Water

References
PMID 16678169, PMID 21173190, PMID 22409430, PMID 18238778, PMID 16460752, PMID 24549054, PMID 7772607, PMID 14702039, PMID 17974005